A KEGG organism pathway
Organism: Streptococcus suis GZ1 (serotype 2) (Prokaryotes > Bacteria > Bacilli > Streptococcus)
Genes are placed on KEGG's reference pathway by orthology. The organism may not use every step.

[Reaction sequence 1]
1) beta-D-Glucose 6-phosphate => D-Glucono-1,5-lactone 6-phosphate. beta-D-Glucose 6-phosphate + NADP+ <=> D-Glucono-1,5-lactone 6-phosphate + NADPH + H+ (R02736, EC 1.1.1.363, 1.1.1.49). Catalysed by glucose-6-phosphate 1-dehydrogenase: SSGZ1_1043. Alternatively: beta-D-Glucose 6-phosphate + NAD+ <=> D-Glucono-1,5-lactone 6-phosphate + NADH + H+ (R10907, EC 1.1.1.363). Catalysed by glucose-6-phosphate 1-dehydrogenase: SSGZ1_1043.
2) D-Glucono-1,5-lactone 6-phosphate => 6-Phospho-D-gluconate. D-Glucono-1,5-lactone 6-phosphate + H2O <=> 6-Phospho-D-gluconate (R02035, EC 3.1.1.31). Catalysed by 6-phosphogluconolactonase: SSGZ1_1329.
3) 6-Phospho-D-gluconate => D-Ribulose 5-phosphate. 6-Phospho-D-gluconate + NADP+ <=> D-Ribulose 5-phosphate + CO2 + NADPH + H+ (R01528, EC 1.1.1.44). Catalysed by 6-phosphogluconate dehydrogenase: SSGZ1_1562. Alternatively: 6-Phospho-D-gluconate + NAD+ <=> D-Ribulose 5-phosphate + CO2 + NADH + H+ (R10221, EC 1.1.1.343). Catalysed by 6-phosphogluconate dehydrogenase: SSGZ1_1562.
4) D-Ribulose 5-phosphate <=> D-Xylulose 5-phosphate (R01529, EC 5.1.3.1). Catalysed by ribulose-phosphate 3-epimerase: SSGZ1_1809.
5) From the product of step 3: D-Ribulose 5-phosphate <=> D-Ribose 5-phosphate. D-Ribose 5-phosphate <=> D-Ribulose 5-phosphate (R01056, EC 5.3.1.6). Catalysed by ribose 5-phosphate isomerase A: SSGZ1_1284.
6) D-Ribose 5-phosphate + D-Xylulose 5-phosphate <=> Sedoheptulose 7-phosphate + D-Glyceraldehyde 3-phosphate. Sedoheptulose 7-phosphate + D-Glyceraldehyde 3-phosphate <=> D-Ribose 5-phosphate + D-Xylulose 5-phosphate (R01641, EC 2.2.1.1). Catalysed by transketolase: SSGZ1_0175, SSGZ1_0176, SSGZ1_1865.
7) Sedoheptulose 7-phosphate + D-Glyceraldehyde 3-phosphate <=> D-Erythrose 4-phosphate + D-Fructose 6-phosphate (R08575, EC 2.2.1.2). Catalysed by transaldolase: SSGZ1_0704.
8) D-Erythrose 4-phosphate + D-Xylulose 5-phosphate <=> D-Fructose 6-phosphate + D-Glyceraldehyde 3-phosphate. D-Fructose 6-phosphate + D-Glyceraldehyde 3-phosphate <=> D-Erythrose 4-phosphate + D-Xylulose 5-phosphate (R01067, EC 2.2.1.1). Catalysed by transketolase: SSGZ1_0175, SSGZ1_0176, SSGZ1_1865.
9) D-Fructose 6-phosphate <=> alpha-D-Glucose 6-phosphate. alpha-D-Glucose 6-phosphate <=> D-Fructose 6-phosphate (R13199, EC 5.3.1.9). Catalysed by glucose-6-phosphate isomerase: SSGZ1_1862.
10) alpha-D-Glucose 6-phosphate <=> beta-D-Glucose 6-phosphate (R02739, EC 5.3.1.9). Catalysed by glucose-6-phosphate isomerase: SSGZ1_1862.

[Reaction sequence 2]
1) alpha-D-Glucose => alpha-D-Glucose 6-phosphate. ATP + alpha-D-Glucose <=> ADP + alpha-D-Glucose 6-phosphate (R01786, EC 2.7.1.2). Catalysed by glucokinase: SSGZ1_0812.
2) alpha-D-Glucose 6-phosphate <=> D-Fructose 6-phosphate. Reaction R13199 (SSGZ1_1862), as in step 9 of reaction sequence 1.
3) D-Fructose 6-phosphate => D-Fructose 1,6-bisphosphate. ATP + D-Fructose 6-phosphate <=> ADP + D-Fructose 1,6-bisphosphate (R00756, EC 2.7.1.11). Catalysed by 6-phosphofructokinase 1: SSGZ1_0534.
4) D-Fructose 1,6-bisphosphate <=> Glycerone phosphate + D-Glyceraldehyde 3-phosphate (R01068, EC 4.1.2.13). Catalysed by fructose-bisphosphate aldolase, class II: SSGZ1_0309.
5) Glycerone phosphate <=> D-Glyceraldehyde 3-phosphate. D-Glyceraldehyde 3-phosphate <=> Glycerone phosphate (R01015, EC 5.3.1.1). Catalysed by triosephosphate isomerase (TIM): SSGZ1_0522.
6) D-Glyceraldehyde 3-phosphate <=> 3-Phospho-D-glyceroyl phosphate. D-Glyceraldehyde 3-phosphate + Orthophosphate + NAD+ <=> 3-Phospho-D-glyceroyl phosphate + NADH + H+ (R01061, EC 1.2.1.12). Catalysed by glyceraldehyde 3-phosphate dehydrogenase (phosphorylating): SSGZ1_0145.
7) 3-Phospho-D-glyceroyl phosphate <=> 3-Phospho-D-glycerate. ATP + 3-Phospho-D-glycerate <=> ADP + 3-Phospho-D-glyceroyl phosphate (R01512, EC 2.7.2.3). Catalysed by phosphoglycerate kinase: SSGZ1_0146.
8) 3-Phospho-D-glycerate <=> 2-Phospho-D-glycerate. 2-Phospho-D-glycerate <=> 3-Phospho-D-glycerate (R01518, EC 5.4.2.11). Catalysed by 2,3-bisphosphoglycerate-dependent phosphoglycerate mutase: SSGZ1_1471.
9) 2-Phospho-D-glycerate <=> Phosphoenolpyruvate. 2-Phospho-D-glycerate <=> Phosphoenolpyruvate + H2O (R00658, EC 4.2.1.11). Catalysed by enolase 1/2/3: SSGZ1_1335.
10) Phosphoenolpyruvate => Pyruvate. ATP + Pyruvate <=> ADP + Phosphoenolpyruvate (R00200, EC 2.7.1.40). Catalysed by pyruvate kinase: SSGZ1_0535.

[Reaction sequence 3]
1) 3-Phospho-D-glycerate => 3-Phosphonooxypyruvate. 3-Phospho-D-glycerate + NAD+ <=> 3-Phosphonooxypyruvate + NADH + H+ (R01513, EC 1.1.1.95). Catalysed by D-3-phosphoglycerate dehydrogenase / 2-oxoglutarate reductase: SSGZ1_0657.
2) 3-Phosphonooxypyruvate => O-Phospho-L-serine. O-Phospho-L-serine + 2-Oxoglutarate <=> 3-Phosphonooxypyruvate + L-Glutamate (R04173, EC 2.6.1.52). Catalysed by phosphoserine aminotransferase: SSGZ1_0655.
3) O-Phospho-L-serine => L-Serine. O-Phospho-L-serine + H2O <=> L-Serine + Orthophosphate (R00582, EC 3.1.3.3). Catalysed by phosphoserine phosphatase: SSGZ1_1343.

[Reaction sequence 4]
1) Oxaloacetate + Acetyl-CoA <=> Citrate. Citrate + CoA <=> Acetyl-CoA + H2O + Oxaloacetate (R00351, EC 2.3.3.1, 2.3.3.5). Catalysed by citrate synthase: SSGZ1_1059.
2) Citrate => Isocitrate. Citrate <=> cis-Aconitate + H2O (R01325, EC 4.2.1.3). Catalysed by aconitate hydratase: SSGZ1_1060. Then: Isocitrate <=> cis-Aconitate + H2O (R01900, EC 4.2.1.3). Catalysed by aconitate hydratase: SSGZ1_1060. Alternatively: Citrate <=> Isocitrate (R01324, EC 4.2.1.3). Catalysed by aconitate hydratase: SSGZ1_1060.
3) Isocitrate => 2-Oxoglutarate. Isocitrate + NADP+ <=> Oxalosuccinate + NADPH + H+ (R01899, EC 1.1.1.42). Catalysed by isocitrate dehydrogenase: SSGZ1_1058. Then: Oxalosuccinate <=> 2-Oxoglutarate + CO2 (R00268, EC 1.1.1.42). Catalysed by isocitrate dehydrogenase: SSGZ1_1058. Alternatively: Isocitrate + NADP+ <=> 2-Oxoglutarate + CO2 + NADPH + H+ (R00267, EC 1.1.1.42). Catalysed by isocitrate dehydrogenase: SSGZ1_1058.

[Reaction sequence 5]
1) L-Serine => O-Acetyl-L-serine. L-Serine + Acetyl-CoA <=> O-Acetyl-L-serine + CoA (R00586, EC 2.3.1.30). Catalysed by serine O-acetyltransferase: SSGZ1_1740.
2) O-Acetyl-L-serine + Hydrogen sulfide => L-Cysteine. O-Acetyl-L-serine + Hydrogen sulfide <=> L-Cysteine + Acetate (R00897, EC 2.5.1.47). Catalysed by cysteine synthase: SSGZ1_0387.

[Reaction sequence 6]
1) Acetyl-CoA <=> Acetyl phosphate. Acetyl-CoA + Orthophosphate <=> CoA + Acetyl phosphate (R00230, EC 2.3.1.8). Catalysed by phosphate acetyltransferase: SSGZ1_0934.
2) Acetyl phosphate <=> Acetate. ATP + Acetate <=> ADP + Acetyl phosphate (R00315, EC 2.7.2.1). Catalysed by acetate kinase: SSGZ1_0128.

[Reaction sequence 7 (genes listed for only part of it)]
1) D-Gluconic acid => 2-Dehydro-3-deoxy-D-gluconate. Reaction R01538. No gene is listed for this step.
2) 2-Dehydro-3-deoxy-D-gluconate => 2-Dehydro-3-deoxy-6-phospho-D-gluconate. ATP + 2-Dehydro-3-deoxy-D-gluconate <=> ADP + 2-Dehydro-3-deoxy-6-phospho-D-gluconate (R01541, EC 2.7.1.45). Catalysed by 2-dehydro-3-deoxygluconokinase: SSGZ1_1024, SSGZ1_1079.
3) 2-Dehydro-3-deoxy-6-phospho-D-gluconate <=> D-Glyceraldehyde 3-phosphate + Pyruvate (R05605, EC 4.1.2.14). Catalysed by 2-dehydro-3-deoxyphosphogluconate aldolase / (4S)-4-hydroxy-2-oxoglutarate aldolase: SSGZ1_1021, SSGZ1_1078.
4) D-Glyceraldehyde 3-phosphate <=> 3-Phospho-D-glyceroyl phosphate. Reaction R01061 (SSGZ1_0145), as in step 6 of reaction sequence 2.
5) 3-Phospho-D-glyceroyl phosphate <=> 3-Phospho-D-glycerate. Reaction R01512 (SSGZ1_0146), as in step 7 of reaction sequence 2.

[Further reactions]
- Acetyl-CoA => Malonyl-CoA. ATP + Acetyl-CoA + HCO3- <=> ADP + Orthophosphate + Malonyl-CoA (R00742, EC 6.4.1.2). Catalysed by acetyl-CoA carboxylase, biotin carboxylase subunit: SSGZ1_1619; acetyl-CoA carboxylase carboxyl transferase subunit alpha: SSGZ1_1617; acetyl-CoA carboxylase carboxyl transferase subunit beta: SSGZ1_1618; acetyl-CoA carboxylase biotin carboxyl carrier protein: SSGZ1_1621.
- Acetoacetyl-CoA <=> Acetyl-CoA. 2 Acetyl-CoA <=> CoA + Acetoacetyl-CoA (R00238, EC 2.3.1.9). Catalysed by acetyl-CoA C-acetyltransferase: SSGZ1_1472.
- Phosphoenolpyruvate => Oxaloacetate. Orthophosphate + Oxaloacetate <=> H2O + Phosphoenolpyruvate + CO2 (R00345, EC 4.1.1.31). Catalysed by phosphoenolpyruvate carboxylase: SSGZ1_0518.
- D-Erythrose 4-phosphate + Glycerone phosphate => Sedoheptulose 1,7-bisphosphate. Sedoheptulose 1,7-bisphosphate <=> Glycerone phosphate + D-Erythrose 4-phosphate (R01829, EC 4.1.2.13). Catalysed by fructose-bisphosphate aldolase, class II: SSGZ1_0309.
- Glycine => L-Serine. 5,10-Methylenetetrahydrofolate + Glycine + H2O <=> Tetrahydrofolate + L-Serine (R00945, EC 2.1.2.1). Catalysed by glycine hydroxymethyltransferase: SSGZ1_0831.
- Glycine => Ammonia. Glycine + Tetrahydrofolate + NAD+ <=> 5,10-Methylenetetrahydrofolate + Ammonia + CO2 + NADH + H+ (R01221, EC 1.4.1.27). Catalysed by dihydrolipoyl dehydrogenase: SSGZ1_1655.
- Formate + Tetrahydrofolate => 10-Formyltetrahydrofolate. Tetrahydrofolate + Formate + ATP <=> ADP + Orthophosphate + 10-Formyltetrahydrofolate (R00943, EC 6.3.4.3). Catalysed by formate--tetrahydrofolate ligase: SSGZ1_0679.
- 10-Formyltetrahydrofolate => 5,10-Methenyltetrahydrofolate. 5,10-Methenyltetrahydrofolate + H2O <=> 10-Formyltetrahydrofolate + H+ (R01655, EC 3.5.4.9). Catalysed by methylenetetrahydrofolate dehydrogenase (NADP+) / methenyltetrahydrofolate cyclohydrolase: SSGZ1_0444.
- 5,10-Methenyltetrahydrofolate => 5,10-Methylenetetrahydrofolate. 5,10-Methylenetetrahydrofolate + NADP+ <=> 5,10-Methenyltetrahydrofolate + NADPH (R01220, EC 1.5.1.5). Catalysed by methylenetetrahydrofolate dehydrogenase (NADP+) / methenyltetrahydrofolate cyclohydrolase: SSGZ1_0444.
- 5,10-Methylenetetrahydrofolate => 5-Methyltetrahydrofolate. 5-Methyltetrahydrofolate + NAD+ <=> 5,10-Methylenetetrahydrofolate + NADH + H+ (R07168, EC 1.5.1.54). Catalysed by methylenetetrahydrofolate reductase (NADH): SSGZ1_1600.
- Dihydrolipoylprotein => Lipoylprotein. Dihydrolipoylprotein + NAD+ <=> Lipoylprotein + NADH + H+ (R03815, EC 1.8.1.4). Catalysed by dihydrolipoyl dehydrogenase: SSGZ1_1655.
- D-Ribose 5-phosphate <=> 5-Phospho-alpha-D-ribose 1-diphosphate. ATP + D-Ribose 5-phosphate <=> AMP + 5-Phospho-alpha-D-ribose 1-diphosphate (R01049, EC 2.7.6.1). Catalysed by ribose-phosphate pyrophosphokinase: SSGZ1_0020, SSGZ1_0939.
- (Z)-But-2-ene-1,2,3-tricarboxylate <=> (2S,3R)-3-Hydroxybutane-1,2,3-tricarboxylate. (2S,3R)-3-Hydroxybutane-1,2,3-tricarboxylate <=> (Z)-But-2-ene-1,2,3-tricarboxylate + H2O (R04425, EC 4.2.1.99). Catalysed by aconitate hydratase A / 2-methylisocitrate dehydratase: SSGZ1_1060.
- Pyruvate => Acetyl-CoA. Pyruvate + CoA + NAD+ <=> Acetyl-CoA + CO2 + NADH + H+ (R00209, EC 1.2.1.104). Catalysed by pyruvate dehydrogenase E1 component subunit alpha: SSGZ1_1658; pyruvate dehydrogenase E1 component subunit beta: SSGZ1_1657; dihydrolipoyl dehydrogenase: SSGZ1_1655; pyruvate dehydrogenase E2 component (dihydrolipoyllysine-residue acetyltransferase): SSGZ1_1656.
- 2-Oxoglutarate => Succinyl-CoA. 2-Oxoglutarate + CoA + NAD+ <=> Succinyl-CoA + CO2 + NADH + H+ (R08549, EC 1.2.1.105). Catalysed by dihydrolipoyl dehydrogenase: SSGZ1_1655.
- alpha-D-Glucose 6-phosphate <=> beta-D-Fructose 6-phosphate (R02740, EC 5.3.1.9). Catalysed by glucose-6-phosphate isomerase: SSGZ1_1862.
- L-Serine => Ammonia + Pyruvate. L-Serine <=> Pyruvate + Ammonia (R00220, EC 4.3.1.17, 4.3.1.19). Catalysed by L-serine dehydratase: SSGZ1_1966, SSGZ1_1967; threonine dehydratase: SSGZ1_1699.
- Ammonia => Carbamoyl phosphate. ATP + Ammonia + HCO3- <=> ADP + Carbamoyl phosphate + H2O (R00150, EC 2.7.2.2). Catalysed by carbamate kinase: SSGZ1_0618.

The pathway described above: Carbon metabolism - Streptococcus suis GZ1 (serotype 2)
KEGG pathway ssw01200
Class: Pathway map

Carbon metabolism is the most basic aspect of life. This map presents an overall view of central carbon metabolism, where the number of carbons is shown for each compound denoted by a circle, excluding a cofactor (CoA, CoM, THF, or THMPT) that is replaced by an asterisk. The map contains carbon utilization pathways of glycolysis (map00010), pentose phosphate pathway (map00030), and citrate cycle (map00020), and six known carbon fixation pathways (map00710 and map00720) as well as some pathways of methane metabolism (map00680). The six carbon fixation pathways are: (1) reductive pentose phosphate cycle (Calvin cycle) in plants and cyanobacteria that perform oxygenic photosynthesis, (2) reductive citrate cycle in photosynthetic green sulfur bacteria and some chemolithoautotrophs, (3) 3-hydroxypropionate bi-cycle in photosynthetic green nonsulfur bacteria, two variants of 4-hydroxybutyrate pathways in Crenarchaeota called (4) hydroxypropionate-hydroxybutyrate cycle and (5) dicarboxylate-hydroxybutyrate cycle, and (6) reductive acetyl-CoA pathway in methanogenic bacteria.

[Modules complete in this genome]
- Serine biosynthesis, glycerate-3P => serine (M00020)
- Cysteine biosynthesis, serine => cysteine (M00021)
- Citrate cycle, first carbon oxidation, oxaloacetate => 2-oxoglutarate (M00010)
- Glycolysis, core module involving three-carbon compounds (M00002)
- Pentose phosphate pathway (Pentose phosphate cycle) (M00004)
- PRPP biosynthesis, ribose-5P => PRPP (M00005)
- Pentose phosphate pathway, oxidative phase, glucose-6P => ribulose-5P (M00006)
- Glycolysis (Embden-Meyerhof pathway), glucose => pyruvate (M00001)
- Pentose phosphate pathway, non-oxidative phase, fructose-6P => ribose-5P (M00007)
- Phosphate acetyltransferase-acetate kinase pathway, acetyl-CoA => acetate (M00579)
- Pyruvate oxidation, pyruvate => acetyl-CoA (M00307)
